removalofsuperoxideradicals in an organism or community that the file does not name
Subsystem of Core_model_1_0_0_alpha (Subasree514/Flux_Simulations), a genome-scale metabolic model of an organism or community that the file does not name. It holds 3 reactions.

1. CATAL-RXN:Catalase, EC 1.11.1.6
   2 HYDROGEN-PEROXIDE => 2 H2O + OXYGEN-MOLECULE  (peroxisome)

2. SUPEROX-DISMUT-RXN:Superoxide dismutase, EC 1.15.1.1
   2 SUPER-OXIDE + 2 H+ => HYDROGEN-PEROXIDE + OXYGEN-MOLECULE  (cytoplasm)

3. SUPEROX-DISMUT-RXN:Superoxide dismutase, EC 1.15.1.1
   2 H+ + 2 SUPER-OXIDE => OXYGEN-MOLECULE + HYDROGEN-PEROXIDE  (plastid)